One subsystem of AGORA2 Lachnoclostridium nov ERR2230151, a genome-scale metabolic model of Lachnoclostridium nov ERR2230151, version 2.01: 136 reactions and 112 genes.
Reactions are grouped by the subsystem they have in other AGORA2 strains.

1. Demand for ATP, Cytosolic
   ATP + H2O → ADP + H+ + phosphate  (cytoplasm)
   MetaNetX MNXR892

2. DNA replication
   → DNA replication  (cytoplasm)
   Genes: unknown gene and (ERR2230151.contigs.RAST.CDS.3431 or ERR2230151.contigs.RAST.CDS.593) and unknown gene and (ERR2230151.contigs.RAST.CDS.2940 or ERR2230151.contigs.RAST.CDS.1951) and ERR2230151.contigs.RAST.CDS.35 and ERR2230151.contigs.RAST.CDS.2902 and ERR2230151.contigs.RAST.CDS.2819 and ERR2230151.contigs.RAST.CDS.359 and unknown gene and ERR2230151.contigs.RAST.CDS.1166 and ERR2230151.contigs.RAST.CDS.1178 and ERR2230151.contigs.RAST.CDS.1947 and ERR2230151.contigs.RAST.CDS.824 and ERR2230151.contigs.RAST.CDS.378 and ERR2230151.contigs.RAST.CDS.2820 and unknown gene and (ERR2230151.contigs.RAST.CDS.3384 or ERR2230151.contigs.RAST.CDS.2919) and (ERR2230151.contigs.RAST.CDS.1786 or ERR2230151.contigs.RAST.CDS.861 or ERR2230151.contigs.RAST.CDS.2129 or ERR2230151.contigs.RAST.CDS.2302) and (ERR2230151.contigs.RAST.CDS.1952 or ERR2230151.contigs.RAST.CDS.2941) and (ERR2230151.contigs.RAST.CDS.3734 or ERR2230151.contigs.RAST.CDS.348) and ERR2230151.contigs.RAST.CDS.650 and ERR2230151.contigs.RAST.CDS.1948 and unknown gene

3. Protein biosynthesis
   → Protein biosynthesis  (cytoplasm)
   Genes: ERR2230151.contigs.RAST.CDS.910 and (ERR2230151.contigs.RAST.CDS.1384 or ERR2230151.contigs.RAST.CDS.1106) and ERR2230151.contigs.RAST.CDS.2008 and ERR2230151.contigs.RAST.CDS.2001 and ERR2230151.contigs.RAST.CDS.2022 and unknown gene and ERR2230151.contigs.RAST.CDS.4164 and ERR2230151.contigs.RAST.CDS.4112 and ERR2230151.contigs.RAST.CDS.2168 and ERR2230151.contigs.RAST.CDS.391 and ERR2230151.contigs.RAST.CDS.1944 and ERR2230151.contigs.RAST.CDS.1989 and ERR2230151.contigs.RAST.CDS.2981 and ERR2230151.contigs.RAST.CDS.2000 and ERR2230151.contigs.RAST.CDS.2162 and ERR2230151.contigs.RAST.CDS.2013 and ERR2230151.contigs.RAST.CDS.328 and ERR2230151.contigs.RAST.CDS.2037 and ERR2230151.contigs.RAST.CDS.380 and ERR2230151.contigs.RAST.CDS.122 and ERR2230151.contigs.RAST.CDS.2017 and ERR2230151.contigs.RAST.CDS.2038 and ERR2230151.contigs.RAST.CDS.805 and ERR2230151.contigs.RAST.CDS.421 and unknown gene and (ERR2230151.contigs.RAST.CDS.44 or ERR2230151.contigs.RAST.CDS.1108) and ERR2230151.contigs.RAST.CDS.2011 and ERR2230151.contigs.RAST.CDS.2905 and ERR2230151.contigs.RAST.CDS.2016 and ERR2230151.contigs.RAST.CDS.280 and unknown gene and ERR2230151.contigs.RAST.CDS.2009 and ERR2230151.contigs.RAST.CDS.554 and ERR2230151.contigs.RAST.CDS.860 and ERR2230151.contigs.RAST.CDS.3799 and ERR2230151.contigs.RAST.CDS.2142 and ERR2230151.contigs.RAST.CDS.1383 and ERR2230151.contigs.RAST.CDS.282 and ERR2230151.contigs.RAST.CDS.862 and ERR2230151.contigs.RAST.CDS.1109 and ERR2230151.contigs.RAST.CDS.2014 and ERR2230151.contigs.RAST.CDS.29 and ERR2230151.contigs.RAST.CDS.1097 and ERR2230151.contigs.RAST.CDS.3050 and ERR2230151.contigs.RAST.CDS.2025 and ERR2230151.contigs.RAST.CDS.2020 and ERR2230151.contigs.RAST.CDS.2015 and ERR2230151.contigs.RAST.CDS.2024 and ERR2230151.contigs.RAST.CDS.772 and ERR2230151.contigs.RAST.CDS.2164 and ERR2230151.contigs.RAST.CDS.3995 and ERR2230151.contigs.RAST.CDS.2018 and ERR2230151.contigs.RAST.CDS.2958 and unknown gene and ERR2230151.contigs.RAST.CDS.2010 and ERR2230151.contigs.RAST.CDS.396 and ERR2230151.contigs.RAST.CDS.2027 and ERR2230151.contigs.RAST.CDS.2026 and ERR2230151.contigs.RAST.CDS.2994 and ERR2230151.contigs.RAST.CDS.1999 and ERR2230151.contigs.RAST.CDS.1107 and ERR2230151.contigs.RAST.CDS.3416 and ERR2230151.contigs.RAST.CDS.422 and ERR2230151.contigs.RAST.CDS.2019 and ERR2230151.contigs.RAST.CDS.2012 and ERR2230151.contigs.RAST.CDS.2007 and ERR2230151.contigs.RAST.CDS.2163 and ERR2230151.contigs.RAST.CDS.3668 and ERR2230151.contigs.RAST.CDS.2995 and ERR2230151.contigs.RAST.CDS.1988 and ERR2230151.contigs.RAST.CDS.1997 and ERR2230151.contigs.RAST.CDS.4008 and ERR2230151.contigs.RAST.CDS.2023 and ERR2230151.contigs.RAST.CDS.2021 and ERR2230151.contigs.RAST.CDS.121 and ERR2230151.contigs.RAST.CDS.2881 and ERR2230151.contigs.RAST.CDS.400

4. RNA transcription
   → RNA transcription  (cytoplasm)
   Genes: ERR2230151.contigs.RAST.CDS.1998 and (ERR2230151.contigs.RAST.CDS.2843 or ERR2230151.contigs.RAST.CDS.4054 or ERR2230151.contigs.RAST.CDS.358) and ERR2230151.contigs.RAST.CDS.2040 and unknown genes and ERR2230151.contigs.RAST.CDS.3715 and ERR2230151.contigs.RAST.CDS.2192 and ERR2230151.contigs.RAST.CDS.399 and ERR2230151.contigs.RAST.CDS.349 and unknown gene and ERR2230151.contigs.RAST.CDS.2039 and ERR2230151.contigs.RAST.CDS.1943

Boundary reactions, cytoplasm, leaves the system: 4-Hydroxy-benzyl alcohol; 5-deoxyribose; Hydroquinone; Biotin.

Boundary reactions, cytoplasm, both ways: 4,5-dihydroxy-2,3-pentanedione; Produced biomass; Peptidoglycan polymer (n-1 subunits).

Boundary reactions, extracellular, both ways: meso-2,6-Diaminoheptanedioate; 2-Dehydro-3-deoxy-D-gluconate; L-cysteate(1-); Acetate; Acetaldehyde; N-acetyl-D-glucosamine; Adenosylcobalamin; L-alanyl-L-aspartate; L-alanyl-L-glutamine; L-alanyl-L-glutamate; L-alanylglycine; L-alanyl-L-histidine; L-alanyl-L-leucine; L-alanyl-L-threonine; L-arabinose; Arabinotriose; Arbutin; Arsenobetaine; arsenite; arsenate; (R)-3-hydroxybutyrate; Biotin; butanesulfonate; calcium(2+); Cob(I)alamin; Cob(II)alamin; Cadmium; cellobiose; L-cysteinylglycine; Citrate; Chloride; Carbon dioxide; Co2+; Cu2+; laurate; 2-deoxy-D-ribose; ethanesulfonate; Ethanol; Fe2+; Fe3+; Ferrichrome; Folate; Formate; D-Fructose; Fumarate; D-Galactose; galactitol; D-Glucosamine; D-glucose; L-glutamine; L-glutamate; Glycine; Glycyl-L-asparagine; Glycyl-L-aspartate; glycine betaine; Glycerol; Glycerol 3-phosphate; Gly-Cys; Glycyl-L-glutamine; Glycyl-L-glutamate; Glycylleucine; Glycyl-L-methionine; Glycylphenylalanine; Glycylproline; Glycyl-L-tyrosine; proton; Water; hexanesulfonate; Hg2+; Hypoxanthine; L-isoleucine; Isethionic acid; potassium; L-lactate; Lactose; L-leucine; Maltose; Maltohexaose; maltotriose; D-Mannose; D-Methionine; L-methionine; L-methionyl-L-alanine; L-methionine-R-sulfoxide; L-Methionine Sulfoxide; magnesium; Mn2+; D-Mannitol; 3-(n-Morpholino)Propanesulfonic Acid; Menaquinone 7; methanesulfonate; Sodium; Nicotinate; Ammonium; O2; octadecanoate (n-C18:0); Lead; L-phenylalanine; Protoheme; hydrogenphosphate; (R)-Pantothenate; Diphosphate; L-proline; Putrescine; D-ribose; Riboflavin; Salicin; D-glucitol; L-serine; Siroheme; sulfate; Spermidine; Succinate; Sucrose; sulfoacetate; Taurine; Trehalose; thiosulfate(2-); tetradecanoate (n-C14:0); L-tyrosine; uracil; L-valine; Xanthine; aldehydo-D-xylose; Zinc.

Subsystem: Exchange/demand reaction